AGORA2 Streptococcus pneumoniae SPAR95: Arginine and proline metabolism
Organism: Streptococcus pneumoniae SPAR95
14 reactions and 10 genes.

reaction | equation | compartment | EC | gene rule | PMID
5DOAN: 5-deoxyadenosine nuclosidase | 5-Deoxyadenosine + H2O => 5-deoxyribose + Adenine | cytosol | - | - | -
ADMDC: Adenosylmethionine Decarboxylase | S-Adenosyl-L-methionine + H+ => S-Adenosylmethioninamine + CO2 | cytosol | 4.1.1.50 | - | -
ARGDA: Arginine deiminase | L-arginine + H2O => L-citrulline + Ammonium | cytosol | 3.5.3.6 | SPAR95_RS13480 | -
ARGDC: arginine decarboxylase | L-arginine + H+ => agmatinium(2+) + CO2 | cytosol | 4.1.1.19 | SPAR95_RS07475 | -
AGMD: Agmantine deiminase | agmatinium(2+) + H2O => N-Carbamoylputrescine + Ammonium | cytosol | 3.5.3.12 | SPAR95_RS07505 | -
CBMKr: Carbamate kinase | ATP + CO2 + Ammonium <=> ADP + Carbamoyl phosphate + 2 H+ | cytosol | 2.7.2.2 | SPAR95_RS13490 | -
EHGLAT: L-Erythro-4-Hydroxyglutamate:2-Oxoglutarate Aminotransferase | 2-Oxoglutarate + erythro-4-hydroxy-L-glutamate(1-) => 4-hydroxy-2-oxoglutarate(2-) + L-glutamate | cytosol | 2.6.1.1 | SPAR95_RS10225 | -
DDPGA: 2-dehydro-3-deoxy-phosphogluconate aldolase | 4-hydroxy-2-oxoglutarate(2-) <=> glyoxylate + Pyruvate | cytosol | 4.1.2.14 | SPAR95_RS04730 and SPAR95_RS04730 | -
GLU5K: glutamate 5-kinase | ATP + L-glutamate => ADP + L-Glutamate 5-phosphate | cytosol | 2.7.2.11 | 1159212.3.898.peg | -
G5SDr: Glutamate-5-semialdehyde dehydrogenase, reversible | L-Glutamate 5-phosphate + H+ + NADPH <=> L-Glutamate 5-semialdehyde + NADP+ + phosphate | cytosol | 1.2.1.41 | 1159212.3.899.peg | -
MTAN: methylthioadenosine nucleosidase | 5-Methylthioadenosine + H2O => 5-Methylthio-D-ribose + Adenine | cytosol | 3.2.2.16 | SPAR95_RS07860 and SPAR95_RS07860 | -
ORNTA: ornithine transaminase | 2-Oxoglutarate + Ornithine => L-Glutamate 5-semialdehyde + L-glutamate | cytosol | 2.6.1.13 | - | -
P5CRyr: L-ProlineNADP+ 5-oxidoreductase | NADP+ + L-proline <=> 1-Pyrroline-5-carboxylate + 2 H+ + NADPH | cytosol | 1.5.1.2 | SPAR95_RS07565 | -
PRO1x: L-ProlineNAD+ 5-Oxidoreductase | NAD+ + L-proline => 1-Pyrroline-5-carboxylate + 2 H+ + NADH | cytosol | 1.5.1.2, 1.5.99.8 | SPAR95_RS07565 | -

Genes: SPAR95_RS07505, SPAR95_RS13480, SPAR95_RS07475, SPAR95_RS13490, SPAR95_RS04730, SPAR95_RS10225, 1159212.3.899.peg, 1159212.3.898.peg, SPAR95_RS07860, SPAR95_RS07565